One subsystem of GEM_coregene_L_jensenii_in_MRS (Wannesvb/2025_GEMS_syncom_vagina), a genome-scale metabolic model of Lactobacillus jensenii: 5 reactions and 1 gene.
The model file names no subsystems; reactions are grouped by the subsystem or pathway that their identifiers have in BiGG, VMH, KEGG or MetaCyc, so a group may be only a fragment of its pathway.

- 3-Oxooctadecanoyl-CoA + CoA ⇌ Acetyl-CoA + Palmitoyl-CoA (n-C16:0CoA) in the cytosol. Acetyl-CoA acyltransferase (hexadecanoyl-CoA), (r), no gene assigned.
- 2 Acetyl-CoA ⇌ Acetoacetyl-CoA + CoA in the cytosol. Acetyl-CoA C-acetyltransferase (EC 2.3.1.9), encoded by GCF_026184025_1_ASM2618402v1_protein_faa_WP_034535578_1.
- Octadecenoyl-CoA (n-C18:1CoA) ⇌ Trans-Octadec-2-enoyl-CoA in the cytosol. 3-cis-2-trans-enoyl-CoA isomerase (EC 5.3.3.8), no gene assigned.
- (S)-3-Hydroxyoctadecanoyl-CoA ⇌ H2O + Trans-Octadec-2-enoyl-CoA in the cytosol. 3-hydroxyacyl-CoA dehydratase (3-hydroxyoctadecanoyl-CoA) (EC 4.2.1.134, 4.2.1.17), no gene assigned.
- 3-Oxooctadecanoyl-CoA + H+ + NADH ⇌ (S)-3-Hydroxyoctadecanoyl-CoA + NAD+ in the cytosol. 3-hydroxyacyl-CoA dehydrogenase (3-oxooctadecanoyl-CoA), peroxisomal (EC 1.1.1.35), no gene assigned.

Subsystem: Membrane Lipid Metabolism